results_no_weight_file (opencobra/cobratoolbox): propene degradation
Organism: Escherichia coli str. K-12 substr. MG1655
21 reactions.
The model file names no subsystems; reactions are grouped by the subsystem or pathway that their identifiers have in BiGG, VMH, KEGG or MetaCyc, so a group may be only a fragment of its pathway.

- NAD+ + 2-(R)-Hydroxypropyl-CoM ⇌ H+ + NADH + 2-Oxopropyl-CoM in the cytosol. 2-(2-(R)-Hydroxypropylthio)ethanesulfonate dehydrogenase, no gene assigned.
- NAD+ + 2-(S)-Hydroxypropyl-CoM ⇌ H+ + NADH + 2-Oxopropyl-CoM in the cytosol. 2-(2-(S)-Hydroxypropylthio)ethanesulfonate dehydrogenase, no gene assigned.
- acac + NADP+ + CoM ⇌ CO2 + H+ + NADPH + 2-Oxopropyl-CoM in the cytosol. 2-mercaptoethanesulfonate,acetoacetate:NADP+ oxidoreductase, no gene assigned.
- H+ + NADH + O2 + Propene ⇌ H2O + NAD+ + (R)-1,2-Epoxypropane in the cytosol. alkene,NADH:oxygen oxidoreductase, no gene assigned.
- 2-(R)-Hydroxypropyl-CoM ⇌ CoM + (R)-1,2-Epoxypropane in the cytosol. (R)-2-hydroxypropyl-CoM:2-mercaptoethanesulfonate lyase, no gene assigned.
- 2-(S)-Hydroxypropyl-CoM ⇌ CoM + (S)-1,2-Epoxypropane in the cytosol. (S)-2-hydroxypropyl-CoM:2-mercaptoethanesulfonate lyase, no gene assigned.
- H+ + NADH + O2 + Propene ⇌ H2O + NAD+ + (S)-1,2-Epoxypropane in the cytosol. alkene,NADH:oxygen oxidoreductase, no gene assigned.
- NAD+ + 2-(R)-Hydroxypropyl-CoM ⇌ H+ + NADH + 2-Oxopropyl-CoM in the extracellular space. 2-(2-(R)-Hydroxypropylthio)ethanesulfonate dehydrogenase, no gene assigned.
- NAD+ + 2-(S)-Hydroxypropyl-CoM ⇌ H+ + NADH + 2-Oxopropyl-CoM in the extracellular space. 2-(2-(S)-Hydroxypropylthio)ethanesulfonate dehydrogenase, no gene assigned.
- acac + NADP+ + CoM ⇌ CO2 + H+ + NADPH + 2-Oxopropyl-CoM in the extracellular space. 2-mercaptoethanesulfonate,acetoacetate:NADP+ oxidoreductase, no gene assigned.
- H+ + O2 + NADH + Propene ⇌ H2O + NAD+ + (R)-1,2-Epoxypropane in the extracellular space. alkene,NADH:oxygen oxidoreductase, no gene assigned.
- 2-(R)-Hydroxypropyl-CoM ⇌ CoM + (R)-1,2-Epoxypropane in the extracellular space. (R)-2-hydroxypropyl-CoM:2-mercaptoethanesulfonate lyase, no gene assigned.
- 2-(S)-Hydroxypropyl-CoM ⇌ CoM + (S)-1,2-Epoxypropane in the extracellular space. (S)-2-hydroxypropyl-CoM:2-mercaptoethanesulfonate lyase, no gene assigned.
- H+ + O2 + NADH + Propene ⇌ H2O + NAD+ + (S)-1,2-Epoxypropane in the extracellular space. alkene,NADH:oxygen oxidoreductase, no gene assigned.
- NAD+ + 2-(R)-Hydroxypropyl-CoM ⇌ H+ + NADH + 2-Oxopropyl-CoM in the periplasm. 2-(2-(R)-Hydroxypropylthio)ethanesulfonate dehydrogenase, no gene assigned.
- NAD+ + 2-(S)-Hydroxypropyl-CoM ⇌ H+ + NADH + 2-Oxopropyl-CoM in the periplasm. 2-(2-(S)-Hydroxypropylthio)ethanesulfonate dehydrogenase, no gene assigned.
- acac + NADP+ + CoM ⇌ CO2 + H+ + NADPH + 2-Oxopropyl-CoM in the periplasm. 2-mercaptoethanesulfonate,acetoacetate:NADP+ oxidoreductase, no gene assigned.
- H+ + O2 + NADH + Propene ⇌ H2O + NAD+ + (R)-1,2-Epoxypropane in the periplasm. alkene,NADH:oxygen oxidoreductase, no gene assigned.
- 2-(R)-Hydroxypropyl-CoM ⇌ CoM + (R)-1,2-Epoxypropane in the periplasm. (R)-2-hydroxypropyl-CoM:2-mercaptoethanesulfonate lyase, no gene assigned.
- 2-(S)-Hydroxypropyl-CoM ⇌ CoM + (S)-1,2-Epoxypropane in the periplasm. (S)-2-hydroxypropyl-CoM:2-mercaptoethanesulfonate lyase, no gene assigned.
- H+ + O2 + NADH + Propene ⇌ H2O + NAD+ + (S)-1,2-Epoxypropane in the periplasm. alkene,NADH:oxygen oxidoreductase, no gene assigned.